Glycerolipid metabolism in an organism or community that the file does not name (part 1 of 5)
Subsystem of model (BioSystemsUM/merlinv4_paper), a genome-scale metabolic model of an organism or community that the file does not name. It holds 339 reactions and 24 genes.
The model file names no subsystems; reactions are grouped by the subsystem or pathway that their identifiers have in BiGG, VMH, KEGG or MetaCyc, so a group may be only a fragment of its pathway.

reaction | equation | compartment | EC | gene rule | PMID
Pinolenyl-coa+Sulfoquinovosyldiacylglycerol(1-(11Z)-octadecenoyl,2-hexadecanoyl,18:1(11Z)/16:0)=>CoenzymeA+2'-O-all-cis-5,9,12-octadecatrienoyl-sulfoquinovosyldiacylglycerol(2'-18:3(5,9,12)/18:1(11Z)/16:0) | Pinolenyl-coa_C39H60N7O17P3S + Sulfoquinovosyldiacylglycerol (1-(11Z)-octadecenoyl,2-hexadecanoyl, 18:1(11Z)/16:0)_C43H79O12S → Coenzyme A_C21H32N7O16P3S + 2'-O-all-cis-5,9,12-octadecatrienoyl-sulfoquinovosyldiacylglycerol (2'-18:3(5,9,12)/18:1(11Z)/16:0)_C61H107O13S | 3 | - | - | -
CoenzymeA+ATPC10H12N5O13P3+Octadecenoate(n-C18:1)=>AMPC10H12N5O7P+Diphosphate+(11Z)-octadecenoyl-coa | Coenzyme A_C21H32N7O16P3S + ATP C10H12N5O13P3_C10H12N5O13P3 + Octadecenoate (n-C18:1)_C18H33O2 → AMP C10H12N5O7P_C10H12N5O7P + Diphosphate_P2HO7 + (11Z)-octadecenoyl-coa_C39H64N7O17P3S | 3 | - | CRv4_Au5_s12_g3222_t1 | -
1-octadec-11-enoyl-sn-glycerol3-phosphate+(11Z)-octadecenoyl-coa=>CoenzymeA+1-(11Z)-octadecenoyl,2-(11Z)-octadecenoyl-sn-glycerol3-phosphate | 1-octadec-11-enoyl-sn-glycerol 3-phosphate_C21H39O7P + (11Z)-octadecenoyl-coa_C39H64N7O17P3S → Coenzyme A_C21H32N7O16P3S + 1-(11Z)-octadecenoyl,2-(11Z)-octadecenoyl-sn-glycerol 3-phosphate_C39H71O8P | 3 | - | CRv4_Au5_s2_g9504_t1 | -
1,2-Diacyl-sn-glycerol(1-(9Z)-octadecenoyl,2-(11Z)-octadecenoyl,18:1(9Z)/18:1(11Z))+1-(11Z)-octadecenoyl,2-(11Z)-octadecenoyl-sn-glycerol3-phosphate=>1-octadec-11-enoyl-sn-glycerol3-phosphate+Triacylglycerol(18:1(9Z)/18:1(11Z)/18:1(11Z)) | 1,2-Diacyl-sn-glycerol (1-(9Z)-octadecenoyl,2-(11Z)-octadecenoyl, 18:1(9Z)/18:1(11Z))_C39H72O5 + 1-(11Z)-octadecenoyl,2-(11Z)-octadecenoyl-sn-glycerol 3-phosphate_C39H71O8P → 1-octadec-11-enoyl-sn-glycerol 3-phosphate_C21H39O7P + Triacylglycerol (18:1(9Z)/18:1(11Z)/18:1(11Z))_C57H104O6 | 3 | - | CRv4_Au5_s2_g8928_t1 | -
1-octadec-11-enoyl-sn-glycerol3-phosphate+(9Z)-octadecenoyl-coa=>CoenzymeA+1-(11Z)-octadecenoyl,2-(9Z)-octadecenoyl-sn-glycerol3-phosphate | 1-octadec-11-enoyl-sn-glycerol 3-phosphate_C21H39O7P + (9Z)-octadecenoyl-coa_C39H64N7O17P3S → Coenzyme A_C21H32N7O16P3S + 1-(11Z)-octadecenoyl,2-(9Z)-octadecenoyl-sn-glycerol 3-phosphate_C39H71O8P | 3 | - | CRv4_Au5_s2_g9504_t1 | -
1-(11Z)-octadecenoyl,2-(9Z)-octadecenoyl-sn-glycerol3-phosphate+1,2-Diacyl-sn-glycerol(1-hexadecanoyl,2-(9Z)-octadecenoyl,16:0/18:1(9Z))=>1-octadec-11-enoyl-sn-glycerol3-phosphate+Triacylglycerol(16:0/18:1(9Z)/18:1(9Z)) | 1-(11Z)-octadecenoyl,2-(9Z)-octadecenoyl-sn-glycerol 3-phosphate_C39H71O8P + 1,2-Diacyl-sn-glycerol (1-hexadecanoyl,2-(9Z)-octadecenoyl, 16:0/18:1(9Z))_C37H70O5 → 1-octadec-11-enoyl-sn-glycerol 3-phosphate_C21H39O7P + Triacylglycerol (16:0/18:1(9Z)/18:1(9Z))_C55H102O6 | 3 | - | CRv4_Au5_s2_g8928_t1 | -
1-octadec-11-enoyl-sn-glycerol3-phosphate+Palmitoyl-CoA(n-C16:0CoA)=>CoenzymeA+1-(11Z)-octadecenoyl,2-hexadecanoyl-sn-glycerol3-phosphate | 1-octadec-11-enoyl-sn-glycerol 3-phosphate_C21H39O7P + Palmitoyl-CoA (n-C16:0CoA)_C37H62N7O17P3S → Coenzyme A_C21H32N7O16P3S + 1-(11Z)-octadecenoyl,2-hexadecanoyl-sn-glycerol 3-phosphate_C37H69O8P | 3 | - | CRv4_Au5_s2_g9504_t1 | -
1-(11Z)-octadecenoyl,2-hexadecanoyl-sn-glycerol3-phosphate+1,2-Diacyl-sn-glycerol(1-hexadecanoyl,2-(11Z)-octadecenoyl,16:0/18:1(11Z))=>1-octadec-11-enoyl-sn-glycerol3-phosphate+Triacylglycerol(16:0/18:1(11Z)/16:0) | 1-(11Z)-octadecenoyl,2-hexadecanoyl-sn-glycerol 3-phosphate_C37H69O8P + 1,2-Diacyl-sn-glycerol (1-hexadecanoyl,2-(11Z)-octadecenoyl, 16:0/18:1(11Z))_C37H70O5 → 1-octadec-11-enoyl-sn-glycerol 3-phosphate_C21H39O7P + Triacylglycerol (16:0/18:1(11Z)/16:0)_C53H100O6 | 3 | - | CRv4_Au5_s2_g8928_t1 | -
Triacylglycerol(16:0/18:1(11Z)/16:0)+H2OH2O=>Hexadecanoate(n-C16:0)+H++1,2-Diacyl-sn-glycerol(1-hexadecanoyl,2-(11Z)-octadecenoyl,16:0/18:1(11Z)) | Triacylglycerol (16:0/18:1(11Z)/16:0)_C53H100O6 + H2O H2O_H2O → Hexadecanoate (n-C16:0)_C16H31O2 + H+_H + 1,2-Diacyl-sn-glycerol (1-hexadecanoyl,2-(11Z)-octadecenoyl, 16:0/18:1(11Z))_C37H70O5 | 3 | - | CRv4_Au5_s1_g1020_t1 | -
Palmitoyl-CoA(n-C16:0CoA)+1,2-Diacyl-sn-glycerol(1-hexadecanoyl,2-(11Z)-octadecenoyl,16:0/18:1(11Z))=>CoenzymeA+Triacylglycerol(16:0/18:1(11Z)/16:0) | Palmitoyl-CoA (n-C16:0CoA)_C37H62N7O17P3S + 1,2-Diacyl-sn-glycerol (1-hexadecanoyl,2-(11Z)-octadecenoyl, 16:0/18:1(11Z))_C37H70O5 → Coenzyme A_C21H32N7O16P3S + Triacylglycerol (16:0/18:1(11Z)/16:0)_C53H100O6 | 3 | - | CRv4_Au5_s1_g1886_t1 | -
Coniferonyl-coa+1,2-Diacyl-sn-glycerol(1-hexadecanoyl,2-(11Z)-octadecenoyl,16:0/18:1(11Z))=>CoenzymeA+Triacylglycerol(16:0/18:1(11Z)/18:4(5Z,9Z,12Z,15Z)) | Coniferonyl-coa_C39H58N7O17P3S + 1,2-Diacyl-sn-glycerol (1-hexadecanoyl,2-(11Z)-octadecenoyl, 16:0/18:1(11Z))_C37H70O5 → Coenzyme A_C21H32N7O16P3S + Triacylglycerol (16:0/18:1(11Z)/18:4(5Z,9Z,12Z,15Z))_C55H96O6 | 3 | - | CRv4_Au5_s1_g1886_t1 | -
H2OH2O+Triacylglycerol(16:0/18:1(11Z)/18:4(5Z,9Z,12Z,15Z))=>Coniferonicacid(18:4(5Z,9Z,12Z,15Z))+1,2-Diacyl-sn-glycerol(1-hexadecanoyl,2-(11Z)-octadecenoyl,16:0/18:1(11Z)) | H2O H2O_H2O + Triacylglycerol (16:0/18:1(11Z)/18:4(5Z,9Z,12Z,15Z))_C55H96O6 → Coniferonic acid (18:4(5Z,9Z,12Z,15Z))_C18H28O2 + 1,2-Diacyl-sn-glycerol (1-hexadecanoyl,2-(11Z)-octadecenoyl, 16:0/18:1(11Z))_C37H70O5 | 3 | - | CRv4_Au5_s1_g1020_t1 | -
1,2-Diacyl-sn-glycerol(1-hexadecanoyl,2-(11Z)-octadecenoyl,16:0/18:1(11Z))+1-(9Z)-octadecenoyl,2-hexadecanoyl-sn-glycerol3-phosphate=>Triacylglycerol(16:0/18:1(11Z)/16:0)+1-octadec-9-enoyl-sn-glycerol3-phosphate | 1,2-Diacyl-sn-glycerol (1-hexadecanoyl,2-(11Z)-octadecenoyl, 16:0/18:1(11Z))_C37H70O5 + 1-(9Z)-octadecenoyl,2-hexadecanoyl-sn-glycerol 3-phosphate_C37H69O8P → Triacylglycerol (16:0/18:1(11Z)/16:0)_C53H100O6 + 1-octadec-9-enoyl-sn-glycerol 3-phosphate_C21H39O7P | 3 | - | CRv4_Au5_s2_g8928_t1 | -
(11Z)-octadecenoyl-coa+1-octadec-9-enoyl-sn-glycerol3-phosphate=>1-(9Z)-octadecenoyl,2-(11Z)-octadecenoyl-sn-glycerol3-phosphate+CoenzymeA | (11Z)-octadecenoyl-coa_C39H64N7O17P3S + 1-octadec-9-enoyl-sn-glycerol 3-phosphate_C21H39O7P → 1-(9Z)-octadecenoyl,2-(11Z)-octadecenoyl-sn-glycerol 3-phosphate_C39H71O8P + Coenzyme A_C21H32N7O16P3S | 3 | - | CRv4_Au5_s2_g9504_t1 | -
1-(9Z)-octadecenoyl,2-(11Z)-octadecenoyl-sn-glycerol3-phosphate+1,2-Diacyl-sn-glycerol(1-(9Z)-octadecenoyl,2-(11Z)-octadecenoyl,18:1(9Z)/18:1(11Z))=>Triacylglycerol(18:1(9Z)/18:1(11Z)/18:1(11Z))+1-octadec-9-enoyl-sn-glycerol3-phosphate | 1-(9Z)-octadecenoyl,2-(11Z)-octadecenoyl-sn-glycerol 3-phosphate_C39H71O8P + 1,2-Diacyl-sn-glycerol (1-(9Z)-octadecenoyl,2-(11Z)-octadecenoyl, 18:1(9Z)/18:1(11Z))_C39H72O5 → Triacylglycerol (18:1(9Z)/18:1(11Z)/18:1(11Z))_C57H104O6 + 1-octadec-9-enoyl-sn-glycerol 3-phosphate_C21H39O7P | 3 | - | CRv4_Au5_s2_g8928_t1 | -
Palmitoyl-CoA(n-C16:0CoA)+1-octadec-9-enoyl-sn-glycerol3-phosphate=>CoenzymeA+1-(9Z)-octadecenoyl,2-hexadecanoyl-sn-glycerol3-phosphate | Palmitoyl-CoA (n-C16:0CoA)_C37H62N7O17P3S + 1-octadec-9-enoyl-sn-glycerol 3-phosphate_C21H39O7P → Coenzyme A_C21H32N7O16P3S + 1-(9Z)-octadecenoyl,2-hexadecanoyl-sn-glycerol 3-phosphate_C37H69O8P | 3 | - | CRv4_Au5_s2_g9504_t1 | -
1,2-Diacyl-sn-glycerol(1-(11Z)-octadecenoyl,2-(9Z)-octadecenoyl,18:1(11Z)/18:1(9Z))+1-(9Z)-octadecenoyl,2-hexadecanoyl-sn-glycerol3-phosphate=>Triacylglycerol(18:1(11Z)/18:1(9Z)/16:0)+1-octadec-9-enoyl-sn-glycerol3-phosphate | 1,2-Diacyl-sn-glycerol (1-(11Z)-octadecenoyl,2-(9Z)-octadecenoyl, 18:1(11Z)/18:1(9Z))_C39H72O5 + 1-(9Z)-octadecenoyl,2-hexadecanoyl-sn-glycerol 3-phosphate_C37H69O8P → Triacylglycerol (18:1(11Z)/18:1(9Z)/16:0)_C55H102O6 + 1-octadec-9-enoyl-sn-glycerol 3-phosphate_C21H39O7P | 3 | - | CRv4_Au5_s2_g8928_t1 | -
(9Z)-octadecenoyl-coa+1-octadec-9-enoyl-sn-glycerol3-phosphate=>1,2-di-(9Z)-octadecenoyl-sn-glycerol3-phosphate+CoenzymeA | (9Z)-octadecenoyl-coa_C39H64N7O17P3S + 1-octadec-9-enoyl-sn-glycerol 3-phosphate_C21H39O7P → 1,2-di-(9Z)-octadecenoyl-sn-glycerol 3-phosphate_C39H71O8P + Coenzyme A_C21H32N7O16P3S | 3 | - | CRv4_Au5_s2_g9504_t1 | -
1,2-di-(9Z)-octadecenoyl-sn-glycerol3-phosphate+1,2-Diacyl-sn-glycerol(1-hexadecanoyl,2-(9Z)-octadecenoyl,16:0/18:1(9Z))=>Triacylglycerol(16:0/18:1(9Z)/18:1(9Z))+1-octadec-9-enoyl-sn-glycerol3-phosphate | 1,2-di-(9Z)-octadecenoyl-sn-glycerol 3-phosphate_C39H71O8P + 1,2-Diacyl-sn-glycerol (1-hexadecanoyl,2-(9Z)-octadecenoyl, 16:0/18:1(9Z))_C37H70O5 → Triacylglycerol (16:0/18:1(9Z)/18:1(9Z))_C55H102O6 + 1-octadec-9-enoyl-sn-glycerol 3-phosphate_C21H39O7P | 3 | - | CRv4_Au5_s2_g8928_t1 | -
Triacylglycerol(16:0/18:1(9Z)/18:1(9Z))+H2OH2O=>H++Octadecenoate(18:1(9Z))+1,2-Diacyl-sn-glycerol(1-hexadecanoyl,2-(9Z)-octadecenoyl,16:0/18:1(9Z)) | Triacylglycerol (16:0/18:1(9Z)/18:1(9Z))_C55H102O6 + H2O H2O_H2O → H+_H + Octadecenoate (18:1(9Z))_C18H33O2 + 1,2-Diacyl-sn-glycerol (1-hexadecanoyl,2-(9Z)-octadecenoyl, 16:0/18:1(9Z))_C37H70O5 | 3 | - | CRv4_Au5_s1_g1020_t1 | -
1-hexadecanoyl,2-(9Z)-octadecenoyl-sn-glycerol3-phosphate+1,2-Diacyl-sn-glycerol(1-hexadecanoyl,2-(9Z)-octadecenoyl,16:0/18:1(9Z))=>Triacylglycerol(16:0/18:1(9Z)/18:1(9Z))+1-hexadecanoyl-sn-glycerol3-phosphate | 1-hexadecanoyl,2-(9Z)-octadecenoyl-sn-glycerol 3-phosphate_C37H69O8P + 1,2-Diacyl-sn-glycerol (1-hexadecanoyl,2-(9Z)-octadecenoyl, 16:0/18:1(9Z))_C37H70O5 → Triacylglycerol (16:0/18:1(9Z)/18:1(9Z))_C55H102O6 + 1-hexadecanoyl-sn-glycerol 3-phosphate_C19H37O7P | 3 | - | CRv4_Au5_s2_g8928_t1 | -
(9Z)-octadecenoyl-coa+1-hexadecanoyl-sn-glycerol3-phosphate=>CoenzymeA+1-hexadecanoyl,2-(9Z)-octadecenoyl-sn-glycerol3-phosphate | (9Z)-octadecenoyl-coa_C39H64N7O17P3S + 1-hexadecanoyl-sn-glycerol 3-phosphate_C19H37O7P → Coenzyme A_C21H32N7O16P3S + 1-hexadecanoyl,2-(9Z)-octadecenoyl-sn-glycerol 3-phosphate_C37H69O8P | 3 | - | CRv4_Au5_s2_g9504_t1 | -
1,2-Diacyl-sn-glycerol(1,2-di-(11Z)-octadecenoyl,18:1(11Z)/18:1(11Z))+1-hexadecanoyl,2-(9Z)-octadecenoyl-sn-glycerol3-phosphate=>1-hexadecanoyl-sn-glycerol3-phosphate+Triacylglycerol(18:1(11Z)/18:1(11Z)/18:1(9Z)) | 1,2-Diacyl-sn-glycerol (1,2-di-(11Z)-octadecenoyl, 18:1(11Z)/18:1(11Z))_C39H72O5 + 1-hexadecanoyl,2-(9Z)-octadecenoyl-sn-glycerol 3-phosphate_C37H69O8P → 1-hexadecanoyl-sn-glycerol 3-phosphate_C19H37O7P + Triacylglycerol (18:1(11Z)/18:1(11Z)/18:1(9Z))_C57H104O6 | 3 | - | CRv4_Au5_s2_g8928_t1 | -
(11Z)-octadecenoyl-coa+1-hexadecanoyl-sn-glycerol3-phosphate=>CoenzymeA+1-hexadecanoyl,2-(11Z)-octadecenoyl-sn-glycerol3-phosphate | (11Z)-octadecenoyl-coa_C39H64N7O17P3S + 1-hexadecanoyl-sn-glycerol 3-phosphate_C19H37O7P → Coenzyme A_C21H32N7O16P3S + 1-hexadecanoyl,2-(11Z)-octadecenoyl-sn-glycerol 3-phosphate_C37H69O8P | 3 | - | CRv4_Au5_s2_g9504_t1 | -
1,2-Diacyl-sn-glycerol(1-(9Z)-octadecenoyl,2-(11Z)-octadecenoyl,18:1(9Z)/18:1(11Z))+1-hexadecanoyl,2-(11Z)-octadecenoyl-sn-glycerol3-phosphate=>Triacylglycerol(18:1(9Z)/18:1(11Z)/18:1(11Z))+1-hexadecanoyl-sn-glycerol3-phosphate | 1,2-Diacyl-sn-glycerol (1-(9Z)-octadecenoyl,2-(11Z)-octadecenoyl, 18:1(9Z)/18:1(11Z))_C39H72O5 + 1-hexadecanoyl,2-(11Z)-octadecenoyl-sn-glycerol 3-phosphate_C37H69O8P → Triacylglycerol (18:1(9Z)/18:1(11Z)/18:1(11Z))_C57H104O6 + 1-hexadecanoyl-sn-glycerol 3-phosphate_C19H37O7P | 3 | - | CRv4_Au5_s2_g8928_t1 | -
Triacylglycerol(18:1(9Z)/18:1(11Z)/18:1(11Z))+H2OH2O=>H++1,2-Diacyl-sn-glycerol(1-(9Z)-octadecenoyl,2-(11Z)-octadecenoyl,18:1(9Z)/18:1(11Z))+Octadecenoate(n-C18:1) | Triacylglycerol (18:1(9Z)/18:1(11Z)/18:1(11Z))_C57H104O6 + H2O H2O_H2O → H+_H + 1,2-Diacyl-sn-glycerol (1-(9Z)-octadecenoyl,2-(11Z)-octadecenoyl, 18:1(9Z)/18:1(11Z))_C39H72O5 + Octadecenoate (n-C18:1)_C18H33O2 | 3 | - | CRv4_Au5_s1_g1020_t1 | -
1,2-Diacyl-sn-glycerol(1-(9Z)-octadecenoyl,2-(11Z)-octadecenoyl,18:1(9Z)/18:1(11Z))+H2OH2O=>H++1-monoacylglycerol(18:1(9Z))+Octadecenoate(n-C18:1) | 1,2-Diacyl-sn-glycerol (1-(9Z)-octadecenoyl,2-(11Z)-octadecenoyl, 18:1(9Z)/18:1(11Z))_C39H72O5 + H2O H2O_H2O → H+_H + 1-monoacylglycerol (18:1(9Z))_C21H40O4 + Octadecenoate (n-C18:1)_C18H33O2 | 3 | - | CRv4_Au5_s1_g1020_t1 | -
D-Glyceraldehyde+H++Nicotinamideadeninedinucleotidephosphate-reduced<=>Nicotinamideadeninedinucleotidephosphate+Glycerol | D-Glyceraldehyde_C3H6O3 + H+_H + Nicotinamide adenine dinucleotide phosphate - reduced_C21H26N7O17P3 ⇌ Nicotinamide adenine dinucleotide phosphate_C21H25N7O17P3 + Glycerol_C3H8O3 | 3 | 1.1.1.372, 1.1.1.21, 1.1.1.2, 1.1.1.72 | CRv4_Au5_s2_g9414_t1 | -
D-Glyceraldehyde+Nicotinamideadeninedinucleotide+H2OH2O<=>H++Nicotinamideadeninedinucleotide-reduced+(R)-Glycerate | D-Glyceraldehyde_C3H6O3 + Nicotinamide adenine dinucleotide_C21H26N7O14P2 + H2O H2O_H2O ⇌ 2 H+_H + Nicotinamide adenine dinucleotide - reduced_C21H27N7O14P2 + (R)-Glycerate_C3H5O4 | 3 | 1.2.1.3 | CRv4_Au5_s12_g3076_t1 | -
H2OH2O+1-monoacylglycerol(18:1(9Z))=>H++Octadecenoate(18:1(9Z))+Glycerol | H2O H2O_H2O + 1-monoacylglycerol (18:1(9Z))_C21H40O4 → H+_H + Octadecenoate (18:1(9Z))_C18H33O2 + Glycerol_C3H8O3 | 3 | - | CRv4_Au5_s1_g1537_t1 | -
Palmitoyl-CoA(n-C16:0CoA)+1,2-Diacyl-sn-glycerol(1-(9Z)-octadecenoyl,2-(11Z)-octadecenoyl,18:1(9Z)/18:1(11Z))=>Triacylglycerol(18:1(9Z)/18:1(11Z)/16:0)+CoenzymeA | Palmitoyl-CoA (n-C16:0CoA)_C37H62N7O17P3S + 1,2-Diacyl-sn-glycerol (1-(9Z)-octadecenoyl,2-(11Z)-octadecenoyl, 18:1(9Z)/18:1(11Z))_C39H72O5 → Triacylglycerol (18:1(9Z)/18:1(11Z)/16:0)_C55H102O6 + Coenzyme A_C21H32N7O16P3S | 3 | - | CRv4_Au5_s1_g1886_t1 | -
Triacylglycerol(18:1(9Z)/18:1(11Z)/16:0)+H2OH2O=>Hexadecanoate(n-C16:0)+H++1,2-Diacyl-sn-glycerol(1-(9Z)-octadecenoyl,2-(11Z)-octadecenoyl,18:1(9Z)/18:1(11Z)) | Triacylglycerol (18:1(9Z)/18:1(11Z)/16:0)_C55H102O6 + H2O H2O_H2O → Hexadecanoate (n-C16:0)_C16H31O2 + H+_H + 1,2-Diacyl-sn-glycerol (1-(9Z)-octadecenoyl,2-(11Z)-octadecenoyl, 18:1(9Z)/18:1(11Z))_C39H72O5 | 3 | - | CRv4_Au5_s1_g1020_t1 | -
S-Adenosyl-L-methionine+1,2-Diacyl-sn-glycerol(1-(9Z)-octadecenoyl,2-(11Z)-octadecenoyl,18:1(9Z)/18:1(11Z))=>H++5-Methylthioadenosine+Diacylglycerolhomoserine(18:1(9Z)/18:1(11Z)) | S-Adenosyl-L-methionine_C15H23N6O5S + 1,2-Diacyl-sn-glycerol (1-(9Z)-octadecenoyl,2-(11Z)-octadecenoyl, 18:1(9Z)/18:1(11Z))_C39H72O5 → H+_H + 5-Methylthioadenosine_C11H15N5O3S + Diacylglycerolhomoserine (18:1(9Z)/18:1(11Z))_C43H79NO7 | 3 | - | CRv4_Au5_s7_g13919_t1 | -
S-Adenosyl-L-methionine+Diacylglycerolhomoserine(18:1(9Z)/18:1(11Z))=>Diacylglyceryl-N,N,N-trimethylhomoserine(18:1(9Z)/18:1(11Z))+H++S-Adenosyl-L-homocysteine | 3 S-Adenosyl-L-methionine_C15H23N6O5S + Diacylglycerolhomoserine (18:1(9Z)/18:1(11Z))_C43H79NO7 → Diacylglyceryl-N,N,N-trimethylhomoserine (18:1(9Z)/18:1(11Z))_C46H85NO7 + 3 H+_H + 3 S-Adenosyl-L-homocysteine_C14H20N6O5S | 3 | - | CRv4_Au5_s7_g13919_t1 | -
Diacylglyceryl-N,N,N-trimethylhomoserine(18:1(9Z)/18:1(11Z))+Nicotinamideadeninedinucleotide-reduced+O2O2=>Nicotinamideadeninedinucleotide+Diacylglyceryl-N,N,N-trimethylhomoserine(18:2(9Z,12Z)/18:1(11Z))+H2OH2O | Diacylglyceryl-N,N,N-trimethylhomoserine (18:1(9Z)/18:1(11Z))_C46H85NO7 + 2 Nicotinamide adenine dinucleotide - reduced_C21H27N7O14P2 + O2 O2_O2 → 2 Nicotinamide adenine dinucleotide_C21H26N7O14P2 + Diacylglyceryl-N,N,N-trimethylhomoserine (18:2(9Z,12Z)/18:1(11Z))_C46H83NO7 + 2 H2O H2O_H2O | 3 | - | CRv4_Au5_s13_g4859_t1 | -
Diacylglyceryl-N,N,N-trimethylhomoserine(18:2(9Z,12Z)/18:1(11Z))+Nicotinamideadeninedinucleotide-reduced+O2O2=>Nicotinamideadeninedinucleotide+Diacylglyceryl-N,N,N-trimethylhomoserine(18:3(9Z,12Z,15Z)/18:1(11Z))+H2OH2O | Diacylglyceryl-N,N,N-trimethylhomoserine (18:2(9Z,12Z)/18:1(11Z))_C46H83NO7 + 2 Nicotinamide adenine dinucleotide - reduced_C21H27N7O14P2 + O2 O2_O2 → 2 Nicotinamide adenine dinucleotide_C21H26N7O14P2 + Diacylglyceryl-N,N,N-trimethylhomoserine (18:3(9Z,12Z,15Z)/18:1(11Z))_C46H81NO7 + 2 H2O H2O_H2O | 3 | - | CRv4_Au5_s1_g1717_t1 | -
1,2-Diacyl-sn-glycerol(1-(9Z)-octadecenoyl,2-(11Z)-octadecenoyl,18:1(9Z)/18:1(11Z))+1-hexadecanoyl,2-(9Z)-octadecenoyl-sn-glycerol3-phosphate=>1-hexadecanoyl-sn-glycerol3-phosphate+Triacylglycerol(18:1(9Z)/18:1(11Z)/18:1(9Z)) | 1,2-Diacyl-sn-glycerol (1-(9Z)-octadecenoyl,2-(11Z)-octadecenoyl, 18:1(9Z)/18:1(11Z))_C39H72O5 + 1-hexadecanoyl,2-(9Z)-octadecenoyl-sn-glycerol 3-phosphate_C37H69O8P → 1-hexadecanoyl-sn-glycerol 3-phosphate_C19H37O7P + Triacylglycerol (18:1(9Z)/18:1(11Z)/18:1(9Z))_C57H104O6 | 3 | - | CRv4_Au5_s2_g8928_t1 | -
Triacylglycerol(18:1(9Z)/18:1(11Z)/18:1(9Z))+H2OH2O=>H++1,2-Diacyl-sn-glycerol(1-(9Z)-octadecenoyl,2-(11Z)-octadecenoyl,18:1(9Z)/18:1(11Z))+Octadecenoate(18:1(9Z)) | Triacylglycerol (18:1(9Z)/18:1(11Z)/18:1(9Z))_C57H104O6 + H2O H2O_H2O → H+_H + 1,2-Diacyl-sn-glycerol (1-(9Z)-octadecenoyl,2-(11Z)-octadecenoyl, 18:1(9Z)/18:1(11Z))_C39H72O5 + Octadecenoate (18:1(9Z))_C18H33O2 | 3 | - | CRv4_Au5_s1_g1020_t1 | -
1,2-Diacyl-sn-glycerol(1-(9Z)-octadecenoyl,2-(11Z)-octadecenoyl,18:1(9Z)/18:1(11Z))+1-octadecanoyl,2-(9Z)-octadecenoyl-sn-glycerol3-phosphate=>1-octadecanoyl-sn-glycerol3-phosphate+Triacylglycerol(18:1(9Z)/18:1(11Z)/18:1(9Z)) | 1,2-Diacyl-sn-glycerol (1-(9Z)-octadecenoyl,2-(11Z)-octadecenoyl, 18:1(9Z)/18:1(11Z))_C39H72O5 + 1-octadecanoyl,2-(9Z)-octadecenoyl-sn-glycerol 3-phosphate_C39H73O8P → 1-octadecanoyl-sn-glycerol 3-phosphate_C21H41O7P + Triacylglycerol (18:1(9Z)/18:1(11Z)/18:1(9Z))_C57H104O6 | 3 | - | CRv4_Au5_s2_g8928_t1 | -
1-octadecanoyl-sn-glycerol3-phosphate+(9Z)-octadecenoyl-coa=>CoenzymeA+1-octadecanoyl,2-(9Z)-octadecenoyl-sn-glycerol3-phosphate | 1-octadecanoyl-sn-glycerol 3-phosphate_C21H41O7P + (9Z)-octadecenoyl-coa_C39H64N7O17P3S → Coenzyme A_C21H32N7O16P3S + 1-octadecanoyl,2-(9Z)-octadecenoyl-sn-glycerol 3-phosphate_C39H73O8P | 3 | - | CRv4_Au5_s2_g9504_t1 | -
H2OH2O+1-octadecanoyl,2-(9Z)-octadecenoyl-sn-glycerol3-phosphate=>1,2-Diacyl-sn-glycerol(1-octadecanoyl,2-(9Z)-octadecenoyl,18:0/18:1(9Z))+Phosphate | H2O H2O_H2O + 1-octadecanoyl,2-(9Z)-octadecenoyl-sn-glycerol 3-phosphate_C39H73O8P → 1,2-Diacyl-sn-glycerol (1-octadecanoyl,2-(9Z)-octadecenoyl, 18:0/18:1(9Z))_C39H74O5 + Phosphate_HPO4 | 3 | - | - | -
1,2-Diacyl-sn-glycerol(1-octadecanoyl,2-(9Z)-octadecenoyl,18:0/18:1(9Z))+Pinolenyl-coa=>CoenzymeA+Triacylglycerol(18:0/18:1(9Z)/18:3(5Z,9Z,12Z)) | 1,2-Diacyl-sn-glycerol (1-octadecanoyl,2-(9Z)-octadecenoyl, 18:0/18:1(9Z))_C39H74O5 + Pinolenyl-coa_C39H60N7O17P3S → Coenzyme A_C21H32N7O16P3S + Triacylglycerol (18:0/18:1(9Z)/18:3(5Z,9Z,12Z))_C57H102O6 | 3 | - | CRv4_Au5_s1_g1886_t1 | -
Triacylglycerol(18:0/18:1(9Z)/18:3(5Z,9Z,12Z))+H2OH2O=>H++Pinolenicacid(18:3(5Z,9Z,12Z))+1,2-Diacyl-sn-glycerol(1-octadecanoyl,2-(9Z)-octadecenoyl,18:0/18:1(9Z)) | Triacylglycerol (18:0/18:1(9Z)/18:3(5Z,9Z,12Z))_C57H102O6 + H2O H2O_H2O → H+_H + Pinolenic acid (18:3(5Z,9Z,12Z))_C18H29O2 + 1,2-Diacyl-sn-glycerol (1-octadecanoyl,2-(9Z)-octadecenoyl, 18:0/18:1(9Z))_C39H74O5 | 3 | - | CRv4_Au5_s1_g1020_t1 | -
(11Z)-octadecenoyl-coa+1,2-Diacyl-sn-glycerol(1-octadecanoyl,2-(9Z)-octadecenoyl,18:0/18:1(9Z))=>CoenzymeA+Triacylglycerol(18:0/18:1(9Z)/18:1(11Z)) | (11Z)-octadecenoyl-coa_C39H64N7O17P3S + 1,2-Diacyl-sn-glycerol (1-octadecanoyl,2-(9Z)-octadecenoyl, 18:0/18:1(9Z))_C39H74O5 → Coenzyme A_C21H32N7O16P3S + Triacylglycerol (18:0/18:1(9Z)/18:1(11Z))_C57H106O6 | 3 | - | CRv4_Au5_s1_g1886_t1 | -
H2OH2O+Triacylglycerol(18:0/18:1(9Z)/18:1(11Z))=>H++1,2-Diacyl-sn-glycerol(1-octadecanoyl,2-(9Z)-octadecenoyl,18:0/18:1(9Z))+Octadecenoate(n-C18:1) | H2O H2O_H2O + Triacylglycerol (18:0/18:1(9Z)/18:1(11Z))_C57H106O6 → H+_H + 1,2-Diacyl-sn-glycerol (1-octadecanoyl,2-(9Z)-octadecenoyl, 18:0/18:1(9Z))_C39H74O5 + Octadecenoate (n-C18:1)_C18H33O2 | 3 | - | CRv4_Au5_s1_g1020_t1 | -
1,2-Diacyl-sn-glycerol(1-octadecanoyl,2-(9Z)-octadecenoyl,18:0/18:1(9Z))+1-(11Z)-octadecenoyl,2-(9Z)-octadecenoyl-sn-glycerol3-phosphate=>1-octadec-11-enoyl-sn-glycerol3-phosphate+Triacylglycerol(18:0/18:1(9Z)/18:1(9Z)) | 1,2-Diacyl-sn-glycerol (1-octadecanoyl,2-(9Z)-octadecenoyl, 18:0/18:1(9Z))_C39H74O5 + 1-(11Z)-octadecenoyl,2-(9Z)-octadecenoyl-sn-glycerol 3-phosphate_C39H71O8P → 1-octadec-11-enoyl-sn-glycerol 3-phosphate_C21H39O7P + Triacylglycerol (18:0/18:1(9Z)/18:1(9Z))_C57H106O6 | 3 | - | CRv4_Au5_s2_g8928_t1 | -
H2OH2O+Triacylglycerol(18:0/18:1(9Z)/18:1(9Z))=>H++1,2-Diacyl-sn-glycerol(1-octadecanoyl,2-(9Z)-octadecenoyl,18:0/18:1(9Z))+Octadecenoate(18:1(9Z)) | H2O H2O_H2O + Triacylglycerol (18:0/18:1(9Z)/18:1(9Z))_C57H106O6 → H+_H + 1,2-Diacyl-sn-glycerol (1-octadecanoyl,2-(9Z)-octadecenoyl, 18:0/18:1(9Z))_C39H74O5 + Octadecenoate (18:1(9Z))_C18H33O2 | 3 | - | CRv4_Au5_s1_g1020_t1 | -
1,2-di-(9Z)-octadecenoyl-sn-glycerol3-phosphate+1,2-Diacyl-sn-glycerol(1-octadecanoyl,2-(9Z)-octadecenoyl,18:0/18:1(9Z))=>Triacylglycerol(18:0/18:1(9Z)/18:1(9Z))+1-octadec-9-enoyl-sn-glycerol3-phosphate | 1,2-di-(9Z)-octadecenoyl-sn-glycerol 3-phosphate_C39H71O8P + 1,2-Diacyl-sn-glycerol (1-octadecanoyl,2-(9Z)-octadecenoyl, 18:0/18:1(9Z))_C39H74O5 → Triacylglycerol (18:0/18:1(9Z)/18:1(9Z))_C57H106O6 + 1-octadec-9-enoyl-sn-glycerol 3-phosphate_C21H39O7P | 3 | - | CRv4_Au5_s2_g8928_t1 | -
1,2-Diacyl-sn-glycerol(1-octadecanoyl,2-(9Z)-octadecenoyl,18:0/18:1(9Z))+1-hexadecanoyl,2-(9Z)-octadecenoyl-sn-glycerol3-phosphate=>1-hexadecanoyl-sn-glycerol3-phosphate+Triacylglycerol(18:0/18:1(9Z)/18:1(9Z)) | 1,2-Diacyl-sn-glycerol (1-octadecanoyl,2-(9Z)-octadecenoyl, 18:0/18:1(9Z))_C39H74O5 + 1-hexadecanoyl,2-(9Z)-octadecenoyl-sn-glycerol 3-phosphate_C37H69O8P → 1-hexadecanoyl-sn-glycerol 3-phosphate_C19H37O7P + Triacylglycerol (18:0/18:1(9Z)/18:1(9Z))_C57H106O6 | 3 | - | CRv4_Au5_s2_g8928_t1 | -
1,2-Diacyl-sn-glycerol(1-octadecanoyl,2-(9Z)-octadecenoyl,18:0/18:1(9Z))+1-octadecanoyl,2-(9Z)-octadecenoyl-sn-glycerol3-phosphate=>1-octadecanoyl-sn-glycerol3-phosphate+Triacylglycerol(18:0/18:1(9Z)/18:1(9Z)) | 1,2-Diacyl-sn-glycerol (1-octadecanoyl,2-(9Z)-octadecenoyl, 18:0/18:1(9Z))_C39H74O5 + 1-octadecanoyl,2-(9Z)-octadecenoyl-sn-glycerol 3-phosphate_C39H73O8P → 1-octadecanoyl-sn-glycerol 3-phosphate_C21H41O7P + Triacylglycerol (18:0/18:1(9Z)/18:1(9Z))_C57H106O6 | 3 | - | CRv4_Au5_s2_g8928_t1 | -
1,2-Diacyl-sn-glycerol(1-octadecanoyl,2-(9Z)-octadecenoyl,18:0/18:1(9Z))+H2OH2O=>H++1-monoacylglycerol(18:0)+Octadecenoate(18:1(9Z)) | 1,2-Diacyl-sn-glycerol (1-octadecanoyl,2-(9Z)-octadecenoyl, 18:0/18:1(9Z))_C39H74O5 + H2O H2O_H2O → H+_H + 1-monoacylglycerol (18:0)_C21H42O4 + Octadecenoate (18:1(9Z))_C18H33O2 | 3 | - | CRv4_Au5_s1_g1020_t1 | -
1-monoacylglycerol(18:0)+H2OH2O=>H++Octadecanoate(n-C18:0)+Glycerol | 1-monoacylglycerol (18:0)_C21H42O4 + H2O H2O_H2O → H+_H + Octadecanoate (n-C18:0)_C18H35O2 + Glycerol_C3H8O3 | 3 | - | CRv4_Au5_s1_g1537_t1 | -
1,2-Diacyl-sn-glycerol(1-octadecanoyl,2-(9Z)-octadecenoyl,18:0/18:1(9Z))+(9Z)-octadecenoyl-coa=>CoenzymeA+Triacylglycerol(18:0/18:1(9Z)/18:1(9Z)) | 1,2-Diacyl-sn-glycerol (1-octadecanoyl,2-(9Z)-octadecenoyl, 18:0/18:1(9Z))_C39H74O5 + (9Z)-octadecenoyl-coa_C39H64N7O17P3S → Coenzyme A_C21H32N7O16P3S + Triacylglycerol (18:0/18:1(9Z)/18:1(9Z))_C57H106O6 | 3 | - | CRv4_Au5_s1_g1886_t1 | -
1,2-Diacyl-sn-glycerol(1-octadecanoyl,2-(9Z)-octadecenoyl,18:0/18:1(9Z))+1-hexadecanoyl,2-(11Z)-octadecenoyl-sn-glycerol3-phosphate=>1-hexadecanoyl-sn-glycerol3-phosphate+Triacylglycerol(18:0/18:1(9Z)/18:1(11Z)) | 1,2-Diacyl-sn-glycerol (1-octadecanoyl,2-(9Z)-octadecenoyl, 18:0/18:1(9Z))_C39H74O5 + 1-hexadecanoyl,2-(11Z)-octadecenoyl-sn-glycerol 3-phosphate_C37H69O8P → 1-hexadecanoyl-sn-glycerol 3-phosphate_C19H37O7P + Triacylglycerol (18:0/18:1(9Z)/18:1(11Z))_C57H106O6 | 3 | - | CRv4_Au5_s2_g8928_t1 | -
1,2-Diacyl-sn-glycerol(1-octadecanoyl,2-(9Z)-octadecenoyl,18:0/18:1(9Z))+1-(11Z)-octadecenoyl,2-(11Z)-octadecenoyl-sn-glycerol3-phosphate=>1-octadec-11-enoyl-sn-glycerol3-phosphate+Triacylglycerol(18:0/18:1(9Z)/18:1(11Z)) | 1,2-Diacyl-sn-glycerol (1-octadecanoyl,2-(9Z)-octadecenoyl, 18:0/18:1(9Z))_C39H74O5 + 1-(11Z)-octadecenoyl,2-(11Z)-octadecenoyl-sn-glycerol 3-phosphate_C39H71O8P → 1-octadec-11-enoyl-sn-glycerol 3-phosphate_C21H39O7P + Triacylglycerol (18:0/18:1(9Z)/18:1(11Z))_C57H106O6 | 3 | - | CRv4_Au5_s2_g8928_t1 | -
1-(9Z)-octadecenoyl,2-(11Z)-octadecenoyl-sn-glycerol3-phosphate+1,2-Diacyl-sn-glycerol(1-octadecanoyl,2-(9Z)-octadecenoyl,18:0/18:1(9Z))=>Triacylglycerol(18:0/18:1(9Z)/18:1(11Z))+1-octadec-9-enoyl-sn-glycerol3-phosphate | 1-(9Z)-octadecenoyl,2-(11Z)-octadecenoyl-sn-glycerol 3-phosphate_C39H71O8P + 1,2-Diacyl-sn-glycerol (1-octadecanoyl,2-(9Z)-octadecenoyl, 18:0/18:1(9Z))_C39H74O5 → Triacylglycerol (18:0/18:1(9Z)/18:1(11Z))_C57H106O6 + 1-octadec-9-enoyl-sn-glycerol 3-phosphate_C21H39O7P | 3 | - | CRv4_Au5_s2_g8928_t1 | -
1,2-Diacyl-sn-glycerol(1-octadecanoyl,2-(9Z)-octadecenoyl,18:0/18:1(9Z))+1-(11Z)-octadecenoyl,2-hexadecanoyl-sn-glycerol3-phosphate=>Triacylglycerol(18:0/18:1(9Z)/16:0)+1-octadec-11-enoyl-sn-glycerol3-phosphate | 1,2-Diacyl-sn-glycerol (1-octadecanoyl,2-(9Z)-octadecenoyl, 18:0/18:1(9Z))_C39H74O5 + 1-(11Z)-octadecenoyl,2-hexadecanoyl-sn-glycerol 3-phosphate_C37H69O8P → Triacylglycerol (18:0/18:1(9Z)/16:0)_C55H104O6 + 1-octadec-11-enoyl-sn-glycerol 3-phosphate_C21H39O7P | 3 | - | CRv4_Au5_s2_g8928_t1 | -
Triacylglycerol(18:0/18:1(9Z)/16:0)+H2OH2O=>Hexadecanoate(n-C16:0)+H++1,2-Diacyl-sn-glycerol(1-octadecanoyl,2-(9Z)-octadecenoyl,18:0/18:1(9Z)) | Triacylglycerol (18:0/18:1(9Z)/16:0)_C55H104O6 + H2O H2O_H2O → Hexadecanoate (n-C16:0)_C16H31O2 + H+_H + 1,2-Diacyl-sn-glycerol (1-octadecanoyl,2-(9Z)-octadecenoyl, 18:0/18:1(9Z))_C39H74O5 | 3 | - | CRv4_Au5_s1_g1020_t1 | -
1,2-Diacyl-sn-glycerol(1-octadecanoyl,2-(9Z)-octadecenoyl,18:0/18:1(9Z))+1-(9Z)-octadecenoyl,2-hexadecanoyl-sn-glycerol3-phosphate=>Triacylglycerol(18:0/18:1(9Z)/16:0)+1-octadec-9-enoyl-sn-glycerol3-phosphate | 1,2-Diacyl-sn-glycerol (1-octadecanoyl,2-(9Z)-octadecenoyl, 18:0/18:1(9Z))_C39H74O5 + 1-(9Z)-octadecenoyl,2-hexadecanoyl-sn-glycerol 3-phosphate_C37H69O8P → Triacylglycerol (18:0/18:1(9Z)/16:0)_C55H104O6 + 1-octadec-9-enoyl-sn-glycerol 3-phosphate_C21H39O7P | 3 | - | CRv4_Au5_s2_g8928_t1 | -
Coniferonyl-coa+1,2-Diacyl-sn-glycerol(1-octadecanoyl,2-(9Z)-octadecenoyl,18:0/18:1(9Z))=>Triacylglycerol(18:0/18:1(9Z)/18:4(5Z,9Z,12Z,15Z))+CoenzymeA | Coniferonyl-coa_C39H58N7O17P3S + 1,2-Diacyl-sn-glycerol (1-octadecanoyl,2-(9Z)-octadecenoyl, 18:0/18:1(9Z))_C39H74O5 → Triacylglycerol (18:0/18:1(9Z)/18:4(5Z,9Z,12Z,15Z))_C57H100O6 + Coenzyme A_C21H32N7O16P3S | 3 | - | CRv4_Au5_s1_g1886_t1 | -
Triacylglycerol(18:0/18:1(9Z)/18:4(5Z,9Z,12Z,15Z))+H2OH2O=>1,2-Diacyl-sn-glycerol(1-octadecanoyl,2-(9Z)-octadecenoyl,18:0/18:1(9Z))+Coniferonicacid(18:4(5Z,9Z,12Z,15Z)) | Triacylglycerol (18:0/18:1(9Z)/18:4(5Z,9Z,12Z,15Z))_C57H100O6 + H2O H2O_H2O → 1,2-Diacyl-sn-glycerol (1-octadecanoyl,2-(9Z)-octadecenoyl, 18:0/18:1(9Z))_C39H74O5 + Coniferonic acid (18:4(5Z,9Z,12Z,15Z))_C18H28O2 | 3 | - | CRv4_Au5_s1_g1020_t1 | -
1,2-Diacyl-sn-glycerol(1-octadecanoyl,2-(9Z)-octadecenoyl,18:0/18:1(9Z))+ATPC10H12N5O13P3=>H++1-octadecanoyl,2-(9Z)-octadecenoyl-sn-glycerol3-phosphate+ADPC10H12N5O10P2 | 1,2-Diacyl-sn-glycerol (1-octadecanoyl,2-(9Z)-octadecenoyl, 18:0/18:1(9Z))_C39H74O5 + ATP C10H12N5O13P3_C10H12N5O13P3 → H+_H + 1-octadecanoyl,2-(9Z)-octadecenoyl-sn-glycerol 3-phosphate_C39H73O8P + ADP C10H12N5O10P2_C10H12N5O10P2 | 3 | - | CRv4_Au5_s7_g13684_t1 | -
1-octadecanoyl,2-(9Z)-octadecenoyl-sn-glycerol3-phosphate+1,2-Diacyl-sn-glycerol(1-hexadecanoyl,2-(9Z)-octadecenoyl,16:0/18:1(9Z))=>1-octadecanoyl-sn-glycerol3-phosphate+Triacylglycerol(16:0/18:1(9Z)/18:1(9Z)) | 1-octadecanoyl,2-(9Z)-octadecenoyl-sn-glycerol 3-phosphate_C39H73O8P + 1,2-Diacyl-sn-glycerol (1-hexadecanoyl,2-(9Z)-octadecenoyl, 16:0/18:1(9Z))_C37H70O5 → 1-octadecanoyl-sn-glycerol 3-phosphate_C21H41O7P + Triacylglycerol (16:0/18:1(9Z)/18:1(9Z))_C55H102O6 | 3 | - | CRv4_Au5_s2_g8928_t1 | -
1,2-Diacyl-sn-glycerol(1,2-di-(11Z)-octadecenoyl,18:1(11Z)/18:1(11Z))+1-octadecanoyl,2-(9Z)-octadecenoyl-sn-glycerol3-phosphate=>1-octadecanoyl-sn-glycerol3-phosphate+Triacylglycerol(18:1(11Z)/18:1(11Z)/18:1(9Z)) | 1,2-Diacyl-sn-glycerol (1,2-di-(11Z)-octadecenoyl, 18:1(11Z)/18:1(11Z))_C39H72O5 + 1-octadecanoyl,2-(9Z)-octadecenoyl-sn-glycerol 3-phosphate_C39H73O8P → 1-octadecanoyl-sn-glycerol 3-phosphate_C21H41O7P + Triacylglycerol (18:1(11Z)/18:1(11Z)/18:1(9Z))_C57H104O6 | 3 | - | CRv4_Au5_s2_g8928_t1 | -
H2OH2O+Triacylglycerol(18:1(11Z)/18:1(11Z)/18:1(9Z))=>H++Octadecenoate(18:1(9Z))+1,2-Diacyl-sn-glycerol(1,2-di-(11Z)-octadecenoyl,18:1(11Z)/18:1(11Z)) | H2O H2O_H2O + Triacylglycerol (18:1(11Z)/18:1(11Z)/18:1(9Z))_C57H104O6 → H+_H + Octadecenoate (18:1(9Z))_C18H33O2 + 1,2-Diacyl-sn-glycerol (1,2-di-(11Z)-octadecenoyl, 18:1(11Z)/18:1(11Z))_C39H72O5 | 3 | - | CRv4_Au5_s1_g1020_t1 | -
1,2-di-(9Z)-octadecenoyl-sn-glycerol3-phosphate+1,2-Diacyl-sn-glycerol(1,2-di-(11Z)-octadecenoyl,18:1(11Z)/18:1(11Z))=>Triacylglycerol(18:1(11Z)/18:1(11Z)/18:1(9Z))+1-octadec-9-enoyl-sn-glycerol3-phosphate | 1,2-di-(9Z)-octadecenoyl-sn-glycerol 3-phosphate_C39H71O8P + 1,2-Diacyl-sn-glycerol (1,2-di-(11Z)-octadecenoyl, 18:1(11Z)/18:1(11Z))_C39H72O5 → Triacylglycerol (18:1(11Z)/18:1(11Z)/18:1(9Z))_C57H104O6 + 1-octadec-9-enoyl-sn-glycerol 3-phosphate_C21H39O7P | 3 | - | CRv4_Au5_s2_g8928_t1 | -
1,2-Diacyl-sn-glycerol(1,2-di-(11Z)-octadecenoyl,18:1(11Z)/18:1(11Z))+1-(11Z)-octadecenoyl,2-(9Z)-octadecenoyl-sn-glycerol3-phosphate=>1-octadec-11-enoyl-sn-glycerol3-phosphate+Triacylglycerol(18:1(11Z)/18:1(11Z)/18:1(9Z)) | 1,2-Diacyl-sn-glycerol (1,2-di-(11Z)-octadecenoyl, 18:1(11Z)/18:1(11Z))_C39H72O5 + 1-(11Z)-octadecenoyl,2-(9Z)-octadecenoyl-sn-glycerol 3-phosphate_C39H71O8P → 1-octadec-11-enoyl-sn-glycerol 3-phosphate_C21H39O7P + Triacylglycerol (18:1(11Z)/18:1(11Z)/18:1(9Z))_C57H104O6 | 3 | - | CRv4_Au5_s2_g8928_t1 | -
Octadecanoyl-coa+1,2-Diacyl-sn-glycerol(1,2-di-(11Z)-octadecenoyl,18:1(11Z)/18:1(11Z))=>Triacylglycerol(18:1(11Z)/18:1(11Z)/18:0)+CoenzymeA | Octadecanoyl-coa_C39H66N7O17P3S + 1,2-Diacyl-sn-glycerol (1,2-di-(11Z)-octadecenoyl, 18:1(11Z)/18:1(11Z))_C39H72O5 → Triacylglycerol (18:1(11Z)/18:1(11Z)/18:0)_C57H106O6 + Coenzyme A_C21H32N7O16P3S | 3 | - | CRv4_Au5_s1_g1886_t1 | -
Triacylglycerol(18:1(11Z)/18:1(11Z)/18:0)+H2OH2O=>H++Octadecanoate(n-C18:0)+1,2-Diacyl-sn-glycerol(1,2-di-(11Z)-octadecenoyl,18:1(11Z)/18:1(11Z)) | Triacylglycerol (18:1(11Z)/18:1(11Z)/18:0)_C57H106O6 + H2O H2O_H2O → H+_H + Octadecanoate (n-C18:0)_C18H35O2 + 1,2-Diacyl-sn-glycerol (1,2-di-(11Z)-octadecenoyl, 18:1(11Z)/18:1(11Z))_C39H72O5 | 3 | - | CRv4_Au5_s1_g1020_t1 | -
Palmitoyl-CoA(n-C16:0CoA)+1,2-Diacyl-sn-glycerol(1,2-di-(11Z)-octadecenoyl,18:1(11Z)/18:1(11Z))=>Triacylglycerol(18:1(11Z)/18:1(11Z)/16:0)+CoenzymeA | Palmitoyl-CoA (n-C16:0CoA)_C37H62N7O17P3S + 1,2-Diacyl-sn-glycerol (1,2-di-(11Z)-octadecenoyl, 18:1(11Z)/18:1(11Z))_C39H72O5 → Triacylglycerol (18:1(11Z)/18:1(11Z)/16:0)_C55H102O6 + Coenzyme A_C21H32N7O16P3S | 3 | - | CRv4_Au5_s1_g1886_t1 | -
Triacylglycerol(18:1(11Z)/18:1(11Z)/16:0)+H2OH2O=>Hexadecanoate(n-C16:0)+H++1,2-Diacyl-sn-glycerol(1,2-di-(11Z)-octadecenoyl,18:1(11Z)/18:1(11Z)) | Triacylglycerol (18:1(11Z)/18:1(11Z)/16:0)_C55H102O6 + H2O H2O_H2O → Hexadecanoate (n-C16:0)_C16H31O2 + H+_H + 1,2-Diacyl-sn-glycerol (1,2-di-(11Z)-octadecenoyl, 18:1(11Z)/18:1(11Z))_C39H72O5 | 3 | - | CRv4_Au5_s1_g1020_t1 | -
Pinolenyl-coa+1,2-Diacyl-sn-glycerol(1,2-di-(11Z)-octadecenoyl,18:1(11Z)/18:1(11Z))=>CoenzymeA+Triacylglycerol(18:1(11Z)/18:1(11Z)/18:3(5Z,9Z,12Z)) | Pinolenyl-coa_C39H60N7O17P3S + 1,2-Diacyl-sn-glycerol (1,2-di-(11Z)-octadecenoyl, 18:1(11Z)/18:1(11Z))_C39H72O5 → Coenzyme A_C21H32N7O16P3S + Triacylglycerol (18:1(11Z)/18:1(11Z)/18:3(5Z,9Z,12Z))_C57H100O6 | 3 | - | CRv4_Au5_s1_g1886_t1 | -
Triacylglycerol(18:1(11Z)/18:1(11Z)/18:3(5Z,9Z,12Z))+H2OH2O=>H++Pinolenicacid(18:3(5Z,9Z,12Z))+1,2-Diacyl-sn-glycerol(1,2-di-(11Z)-octadecenoyl,18:1(11Z)/18:1(11Z)) | Triacylglycerol (18:1(11Z)/18:1(11Z)/18:3(5Z,9Z,12Z))_C57H100O6 + H2O H2O_H2O → H+_H + Pinolenic acid (18:3(5Z,9Z,12Z))_C18H29O2 + 1,2-Diacyl-sn-glycerol (1,2-di-(11Z)-octadecenoyl, 18:1(11Z)/18:1(11Z))_C39H72O5 | 3 | - | CRv4_Au5_s1_g1020_t1 | -
S-Adenosyl-L-methionine+1,2-Diacyl-sn-glycerol(1,2-di-(11Z)-octadecenoyl,18:1(11Z)/18:1(11Z))=>H++5-Methylthioadenosine+Diacylglycerolhomoserine(18:1(11Z)/18:1(11Z)) | S-Adenosyl-L-methionine_C15H23N6O5S + 1,2-Diacyl-sn-glycerol (1,2-di-(11Z)-octadecenoyl, 18:1(11Z)/18:1(11Z))_C39H72O5 → H+_H + 5-Methylthioadenosine_C11H15N5O3S + Diacylglycerolhomoserine (18:1(11Z)/18:1(11Z))_C43H79NO7 | 3 | - | CRv4_Au5_s7_g13919_t1 | -
S-Adenosyl-L-methionine+Diacylglycerolhomoserine(18:1(11Z)/18:1(11Z))=>H++S-Adenosyl-L-homocysteine+Diacylglyceryl-N,N,N-trimethylhomoserine(18:1(11Z)/18:1(11Z)) | 3 S-Adenosyl-L-methionine_C15H23N6O5S + Diacylglycerolhomoserine (18:1(11Z)/18:1(11Z))_C43H79NO7 → 3 H+_H + 3 S-Adenosyl-L-homocysteine_C14H20N6O5S + Diacylglyceryl-N,N,N-trimethylhomoserine (18:1(11Z)/18:1(11Z))_C46H85NO7 | 3 | - | CRv4_Au5_s7_g13919_t1 | -
1,2-Diacyl-sn-glycerol(1,2-di-(11Z)-octadecenoyl,18:1(11Z)/18:1(11Z))+1-(9Z)-octadecenoyl,2-hexadecanoyl-sn-glycerol3-phosphate=>Triacylglycerol(18:1(11Z)/18:1(11Z)/16:0)+1-octadec-9-enoyl-sn-glycerol3-phosphate | 1,2-Diacyl-sn-glycerol (1,2-di-(11Z)-octadecenoyl, 18:1(11Z)/18:1(11Z))_C39H72O5 + 1-(9Z)-octadecenoyl,2-hexadecanoyl-sn-glycerol 3-phosphate_C37H69O8P → Triacylglycerol (18:1(11Z)/18:1(11Z)/16:0)_C55H102O6 + 1-octadec-9-enoyl-sn-glycerol 3-phosphate_C21H39O7P | 3 | - | CRv4_Au5_s2_g8928_t1 | -
1-(11Z)-octadecenoyl,2-hexadecanoyl-sn-glycerol3-phosphate+1,2-Diacyl-sn-glycerol(1,2-di-(11Z)-octadecenoyl,18:1(11Z)/18:1(11Z))=>1-octadec-11-enoyl-sn-glycerol3-phosphate+Triacylglycerol(18:1(11Z)/18:1(11Z)/16:0) | 1-(11Z)-octadecenoyl,2-hexadecanoyl-sn-glycerol 3-phosphate_C37H69O8P + 1,2-Diacyl-sn-glycerol (1,2-di-(11Z)-octadecenoyl, 18:1(11Z)/18:1(11Z))_C39H72O5 → 1-octadec-11-enoyl-sn-glycerol 3-phosphate_C21H39O7P + Triacylglycerol (18:1(11Z)/18:1(11Z)/16:0)_C55H102O6 | 3 | - | CRv4_Au5_s2_g8928_t1 | -
(9Z)-octadecenoyl-coa+1,2-Diacyl-sn-glycerol(1,2-di-(11Z)-octadecenoyl,18:1(11Z)/18:1(11Z))=>CoenzymeA+Triacylglycerol(18:1(11Z)/18:1(11Z)/18:1(9Z)) | (9Z)-octadecenoyl-coa_C39H64N7O17P3S + 1,2-Diacyl-sn-glycerol (1,2-di-(11Z)-octadecenoyl, 18:1(11Z)/18:1(11Z))_C39H72O5 → Coenzyme A_C21H32N7O16P3S + Triacylglycerol (18:1(11Z)/18:1(11Z)/18:1(9Z))_C57H104O6 | 3 | - | CRv4_Au5_s1_g1886_t1 | -
1-(9Z)-octadecenoyl,2-(11Z)-octadecenoyl-sn-glycerol3-phosphate+1,2-Diacyl-sn-glycerol(1,2-di-(11Z)-octadecenoyl,18:1(11Z)/18:1(11Z))=>Triacylglycerol(18:1(11Z)/18:1(11Z)/18:1(11Z))+1-octadec-9-enoyl-sn-glycerol3-phosphate | 1-(9Z)-octadecenoyl,2-(11Z)-octadecenoyl-sn-glycerol 3-phosphate_C39H71O8P + 1,2-Diacyl-sn-glycerol (1,2-di-(11Z)-octadecenoyl, 18:1(11Z)/18:1(11Z))_C39H72O5 → Triacylglycerol (18:1(11Z)/18:1(11Z)/18:1(11Z))_C57H104O6 + 1-octadec-9-enoyl-sn-glycerol 3-phosphate_C21H39O7P | 3 | - | CRv4_Au5_s2_g8928_t1 | -